# Phenylalanine, tyrosine and tryptophan biosynthesis - Rickettsia massiliae AZT80
KEGG pathway rmi00400
Organism: Rickettsia massiliae AZT80 (Prokaryotes > Bacteria > Alphaproteobacteria > Rickettsia)
Projected from a reference pathway through KEGG orthologs, so not all of it need apply to this organism.
Class: Metabolism > Amino acid metabolism

## Reactions
Phenylpyruvate <=> L-Phenylalanine. L-Phenylalanine + 2-Oxoglutarate <=> Phenylpyruvate + L-Glutamate (R00694, EC 2.6.1.1). Catalysed by aspartate aminotransferase: RMB_00560.
3-(4-Hydroxyphenyl)pyruvate <=> L-Tyrosine. L-Tyrosine + 2-Oxoglutarate <=> 3-(4-Hydroxyphenyl)pyruvate + L-Glutamate (R00734, EC 2.6.1.1). Catalysed by aspartate aminotransferase: RMB_00560.
